ATP-driven transport in an organism that the file does not name
Subsystem of Published model iVM679, a genome-scale metabolic model of an organism that the file does not name. It holds 1 reaction.
The model file names no subsystems; reactions are grouped by the subsystem or pathway that their identifiers have in BiGG, VMH, KEGG or MetaCyc, so a group may be only a fragment of its pathway.

- asn-L [extracellular] + atp [cytoplasm] + h2o [cytoplasm] → adp [cytoplasm] + asn-L [cytoplasm] + h [cytoplasm] + pi [cytoplasm]. L-asparagine transport via ABC system, no gene assigned.